Two-component system - Burkholderia thailandensis USAMRU Malaysia #20
KEGG pathway bthm02020
Organism: Burkholderia thailandensis USAMRU Malaysia #20 (Prokaryotes > Bacteria > Betaproteobacteria > Burkholderia)
Genes are placed on KEGG's reference pathway by orthology. The organism may not use every step.
Class: Environmental Information Processing > Signal transduction

Two-component signal transduction systems enable bacteria to sense, respond, and adapt to changes in their environment or in their intracellular state. Each two-component system consists of a sensor protein-histidine kinase (HK) and a response regulator (RR). In the prototypical two-component pathway, the sensor HK phosphorylates its own conserved His residue in response to a signal(s) in the environment. Subsequently, the phosphoryl group of HK is transferred onto a specific Asp residue on the RR. The activated RR can then effect changes in cellular physiology, often by regulating gene expression. Two-component pathways thus often enable cells to sense and respond to stimuli by inducing changes in transcription.

[Interactions and regulation (reference wiring, genes placed by orthology)]
  Orthophosphate is linked to phoR (relation type not given).
  phoR activates phoB/BTRA_3546 [phoB] by phosphorylation.
  phoB/BTRA_3546 [phoB] induces expression of BTRA_246 [ALP]/BTRA_247 [ALP].
  Nitrate/Nitrite is linked to BTRA_1775 [narX] (relation type not given).
  BTRA_1775 [narX] activates BTRA_1774 [narL]/BTRA_5011 [narL] by phosphorylation.
  BTRA_1774 [narL]/BTRA_5011 [narL] induces expression of BTRA_4383 [narG]/BTRA_1779 [narG], narH, narJ and narI.
  Potassium cation is linked to BTRA_3123 [envZ]/BTRA_2057 [envZ] (relation type not given).
  BTRA_3123 [envZ]/BTRA_2057 [envZ] activates ompR/BTRA_3124 [ompR] by phosphorylation.
  D-Glucose is linked to BTRA_5195 [rcsC] (relation type not given).
  Copper is linked to BTRA_4298 [cusS]/BTRA_5427 [cusS] (relation type not given).
  BTRA_4298 [cusS]/BTRA_5427 [cusS] activates copR/BTRA_4299 [cusR] by phosphorylation.
  Potassium cation activates BTRA_2980 [kdpD].
  BTRA_2980 [kdpD] activates kdpE by phosphorylation.
  kdpE induces expression of kdpA, kdpB and kdpC.
  BTRA_3957 [tctE]/BTRA_505 [tctE] activates BTRA_3956 [tctD]/BTRA_504 [tctD] by phosphorylation.
  glnD activates glnB.
  glnB activates BTRA_1770 [glnL].
  BTRA_1770 [glnL] activates ntrC by phosphorylation.
  ntrC induces expression of glnA/BTRA_1746 [glnA]/BTRA_4619 [glnA].
  Nitrogen is linked to BTRA_1770 [glnL] and BTRA_441 [ntrY] (relation type not given).
  BTRA_441 [ntrY] activates BTRA_440 [ntrX] by phosphorylation.
  Succinate/(S)-Malate/L-Aspartate is linked to BTRA_180 [dctB] (relation type not given).
  BTRA_180 [dctB] activates BTRA_179 [dctD] by phosphorylation.
  BTRA_179 [dctD] induces expression of dctA/BTRA_1104 [dctA].
  rpoN induces expression of pilA.
  The complex of cheA/BTRA_5209 [cheA] + tar group (tar, BTRA_3427 [aer], BTRA_4799 [aer], BTRA_277 [tsr], BTRA_693 [tsr], BTRA_2428 [tsr], BTRA_4210 [tsr], BTRA_3997 [mcp], BTRA_4628 [mcp], BTRA_2578 [mcp], BTRA_142 [mcp], BTRA_5211 [mcp], BTRA_4435 [mcp], BTRA_5501 [mcp], BTRA_664 [mcp], BTRA_2332 [mcp]) + BTRA_2331 [cheW]/BTRA_692 [cheW]/BTRA_5210 [cheW] activates cheY group (cheY, BTRA_5208 [cheY], BTRA_690 [cheY], BTRA_4095 [cheY]) and cheB2/BTRA_5214 [cheB]/BTRA_696 [cheB] by phosphorylation.
  cheB2/BTRA_5214 [cheB]/BTRA_696 [cheB] inhibits tar group by demethylation.
  cheR activates tar group by methylation.
  BTRA_5553 [wspC] activates BTRA_5551 [wspA] by methylation.
  BTRA_413 [regB] activates BTRA_412 [regA] by phosphorylation.
  BTRA_412 [regA] induces expression of cyt/pH_c-552/BTRA_5509 [CYC], petA, BTRA_908 [CYTB], BTRA_909 [CYC1], BTRA_4063 [ccoN], BTRA_4062 [ccoO], cydA/BTRA_4822 [cydA], cydB and BTRA_2268 [cydX]/BTRA_126 [cydX].
  flgM inhibits fliA/BTRA_5234 [fliA].

[Genes]
  phoR (BTRA_2773): phosphate regulon sensor kinase PhoR [K07636; EC 2.7.13.3]
  BTRA_3546: transcriptional regulatory family protein [K07657]
  phoB (BTRA_2774): phosphate regulon transcriptional regulatory protein PhoB [K07657]
  BTRA_246: alkaline phosphatase family protein [K01077; EC 3.1.3.1]
  BTRA_247: alkaline phosphatase family protein [K01077; EC 3.1.3.1]
  pstS (BTRA_2779): phosphate ABC transporter, phosphate-binding protein PstS [K02040]
  BTRA_3123: HAMP domain protein [K07638; EC 2.7.13.3]
  BTRA_2057: putative oxidative stress related two component system, sensor kinase [K07638; EC 2.7.13.3]
  BTRA_3124: transcriptional regulatory protein [K07659]
  ompR (BTRA_2058): transcriptional regulatory protein ompR [K07659]
  BTRA_1643: peptidase Do family protein [K04771; EC 3.4.21.107]
  BTRA_3341: peptidase Do family protein [K04771; EC 3.4.21.107]
  BTRA_2607: PDZ domain family protein [K04771; EC 3.4.21.107]
  BTRA_2878: efflux transporter, RND family, MFP subunit [K07799]
  BTRA_2879: MMPL family protein [K07788]
  mdtC (BTRA_2880): multidrug resistance protein MdtC [K07789]
  BTRA_4298: heavy metal sensor kinase family protein [K07644; EC 2.7.13.3]
  BTRA_5427: heavy metal sensor kinase family protein [K07644; EC 2.7.13.3]
  BTRA_4299: response regulator [K07665]
  copR (BTRA_5428): transcriptional activator protein CopR [K07665]
  BTRA_1263: flagellar transcriptional activator family protein [K02403]
  BTRA_686: flagellar transcriptional activator family protein [K02403]
  flhC (BTRA_687): flagellar transcriptional regulator FlhC [K02402]
  BTRA_5205: bacterial flagellin helical region family protein [K02406]
  BTRA_675: hypothetical protein [K02406]
  BTRA_5234: RNA polymerase sigma factor, FliA/WhiG family protein [K02405]
  fliA (BTRA_707): RNA polymerase sigma factor for flagellar operon [K02405]
  motA (BTRA_5206): flagellar motor stator protein MotA [K02556]
  motA (BTRA_688): flagellar motor stator protein MotA [K02556]
  BTRA_2980: universal stress family protein [K07646; EC 2.7.13.3]
  kdpE (BTRA_2979): KDP operon transcriptional regulatory protein kdpE [K07667]
  kdpA (BTRA_2983): K+-transporting ATPase, A subunit [K01546]
  kdpB (BTRA_2982): K+-transporting ATPase, B subunit [K01547; EC 7.2.2.6]
  kdpC (BTRA_2981): K+-transporting ATPase, C subunit [K01548]
  BTRA_3957: HAMP domain protein [K07649; EC 2.7.13.3]
  BTRA_505: his Kinase A domain protein [K07649; EC 2.7.13.3]
  BTRA_3956: transcriptional regulatory family protein [K07774]
  BTRA_504: transcriptional regulatory protein [K07774]
  BTRA_146: cytochrome oxidase assembly family protein [K02259; EC 1.17.99.9]
  lsdA (BTRA_3812): levansucrase [K00692; EC 2.4.1.10]
  dnaA (BTRA_467): chromosomal replication initiator protein DnaA [K02313]
  BTRA_2403: efflux transporter, RND family, MFP subunit [K18094]
  acrB (BTRA_2402): acriflavine resistance protein B [K18095]
  ddpX (BTRA_4233): D-alanyl-D-alanine dipeptidase [K08641; EC 3.4.13.22]
  BTRA_5711: hpcH/HpaI aldolase/citrate lyase family protein [K01644; EC 4.1.3.34]
  BTRA_4905: hpcH/HpaI aldolase/citrate lyase family protein [K01644; EC 4.1.3.34]
  BTRA_4914: hpcH/HpaI aldolase/citrate lyase family protein [K01644; EC 4.1.3.34]
  BTRA_1775: GAF domain protein [K07673; EC 2.7.13.3]
  BTRA_1774: bacterial regulatory s, luxR family protein [K07684]
  BTRA_5011: bacterial regulatory s, luxR family protein [K07684]
  BTRA_4383: nitrate reductase, alpha subunit [K00370; EC 1.7.5.1, 1.7.99.-]
  BTRA_1779: nitrate reductase, alpha subunit [K00370; EC 1.7.5.1, 1.7.99.-]
  narH (BTRA_4382): nitrate reductase, beta subunit [K00371; EC 1.7.5.1, 1.7.99.-]
  narH (BTRA_1778): nitrate reductase, beta subunit [K00371; EC 1.7.5.1, 1.7.99.-]
  narI (BTRA_1776): respiratory nitrate reductase, gamma subunit [K00374; EC 1.7.5.1, 1.7.99.-]
  narI (BTRA_4380): respiratory nitrate reductase, gamma subunit [K00374; EC 1.7.5.1, 1.7.99.-]
  narJ (BTRA_4381): nitrate reductase molybdenum cofactor assembly chaperone [K00373]
  narJ (BTRA_1777): nitrate reductase molybdenum cofactor assembly chaperone [K00373]
  BTRA_3798: response regulator [K07675; EC 2.7.13.3]
  BTRA_5195: response regulator [K07677; EC 2.7.13.3]
  BTRA_2623: bacterial regulatory s, luxR family protein [K07687]
  BTRA_5196: bacterial regulatory s, luxR family protein [K07687]
  BTRA_5254: bacterial regulatory s, luxR family protein [K07687]
  BTRA_367: bacterial regulatory s, luxR family protein [K07689]
  BTRA_5198: bacterial extracellular solute-binding s, 3 family protein [K07679; EC 2.7.13.3]
  BTRA_1701: fatty acid desaturase family protein [K10255; EC 1.14.19.23, 1.14.19.45]
  BTRA_2625: spore Coat Protein U domain protein [K27078]
  BTRA_2628: fimbrial family protein [K27078]
  BTRA_3151: fimbrial family protein [K27078]
  BTRA_3150: spore Coat Protein U domain protein [K27078]
  BTRA_2629: spore Coat Protein U domain protein [K27078]
  BTRA_3152: gram-negative pili assembly chaperone, N-terminal domain protein [K07346]
  BTRA_2627: gram-negative pili assembly chaperone, N-terminal domain protein [K07346]
  BTRA_3153: type VII secretion system (T7SS), usher family protein [K07347]
  BTRA_2626: type VII secretion system (T7SS), usher family protein [K07347]
  BTRA_5171: papC N-terminal domain protein [K07347]
  BTRA_2420: flp/Fap pilin component family protein [K02651]
  BTRA_4943: flp/Fap pilin component family protein [K02651]
  BTRA_4944: flp/Fap pilin component family protein [K02651]
  BTRA_2502: flp/Fap pilin component family protein [K02651]
  cpaB (BTRA_2418): Flp pilus assembly protein CpaB [K02279]
  cpaB (BTRA_4947): Flp pilus assembly protein CpaB [K02279]
  cpaB (BTRA_2499): Flp pilus assembly protein CpaB [K02279]
  BTRA_2417: bacterial type II and III secretion system family protein [K02280]
  BTRA_4948: bacterial type II and III secretion system family protein [K02280]
  BTRA_2498: bacterial type II and III secretion system family protein [K02280]
  BTRA_2415: cobQ/CobB/MinD/ParA nucleotide binding domain protein [K02282]
  BTRA_4952: cobQ/CobB/MinD/ParA nucleotide binding domain protein [K02282]
  BTRA_2497: response regulator [K02282]
  BTRA_2414: type II/IV secretion system family protein [K02283; EC 7.4.2.8]
  BTRA_4953: type II/IV secretion system family protein [K02283; EC 7.4.2.8]
  BTRA_2496: type II/IV secretion system family protein [K02283; EC 7.4.2.8]
  BTRA_4954: type II secretion system (T2SS), F family protein [K12510]
  BTRA_2495: type II secretion system (T2SS), F family protein [K12510]
  BTRA_2413: type II secretion system (T2SS), F family protein [K12510]
  BTRA_2412: type II secretion system (T2SS), F family protein [K12511]
  BTRA_4955: type II secretion system (T2SS), F family protein [K12511]
  BTRA_2494: type II secretion system (T2SS), F family protein [K12511]
  BTRA_2493: tetratricopeptide repeat family protein [K27079]
  BTRA_2491: tad-like Flp pilus-assembly family protein [K27080]
  BTRA_5664: tad-like Flp pilus-assembly family protein [K27080]
  glnD (BTRA_1990): protein-P-II uridylyltransferase [K00990; EC 2.7.7.59]
  glnB (BTRA_3134): nitrogen regulatory protein P-II [K04751]
  BTRA_1770: his Kinase A domain protein [K07708; EC 2.7.13.3]
  ntrC (BTRA_1771): nitrogen regulation protein NR [K07712]
  BTRA_1746: glutamine synthetase, catalytic domain protein [K01915; EC 6.3.1.2]
  glnA (BTRA_1769): glutamine synthetase, type I [K01915; EC 6.3.1.2]
  BTRA_4619: glutamine synthetase, catalytic domain protein [K01915; EC 6.3.1.2]
  BTRA_441: HAMP domain protein [K13598; EC 2.7.13.3]
  BTRA_440: bacterial regulatory , Fis family protein [K13599]
  BTRA_235: acetyl-CoA C-acetyltransferase family protein [K00626; EC 2.3.1.9]
  BTRA_482: acetyl-CoA C-acetyltransferase family protein [K00626; EC 2.3.1.9]
  BTRA_2214: acetyl-CoA C-acetyltransferase family protein [K00626; EC 2.3.1.9]
  BTRA_2219: acetyl-CoA C-acetyltransferase family protein [K00626; EC 2.3.1.9]
  BTRA_2105: acetyl-CoA C-acetyltransferase family protein [K00626; EC 2.3.1.9]
  BTRA_180: his Kinase A domain protein [K10125; EC 2.7.13.3]
  BTRA_179: AAA domain family protein [K10126]
  BTRA_1104: sodium:dicarboxylate symporter family protein [K11103]
  dctA (BTRA_181): C4-dicarboxylate transport protein [K11103]
  rpoN (BTRA_93): RNA polymerase sigma-54 factor [K03092]
  pilA (BTRA_3367): type IV pilin structural subunit [K02650]
  cheR (BTRA_5212): chemotaxis protein methyltransferase [K00575; EC 2.1.1.80]
  cheR (BTRA_694): chemotaxis protein methyltransferase [K00575; EC 2.1.1.80]
  BTRA_3997: methyl-accepting chemotaxis (MCP) signaling domain protein [K03406]
  BTRA_4628: hypothetical protein [K03406]
  BTRA_2578: hypothetical protein [K03406]
  BTRA_142: methyl-accepting chemotaxis (MCP) signaling domain protein [K03406]
  BTRA_5211: methyl-accepting chemotaxis (MCP) signaling domain protein [K03406]
  BTRA_4435: methyl-accepting chemotaxis (MCP) signaling domain protein [K03406]
  BTRA_5501: methyl-accepting chemotaxis (MCP) signaling domain protein [K03406]
  BTRA_664: methyl-accepting chemotaxis (MCP) signaling domain protein [K03406]
  BTRA_2332: methyl-accepting chemotaxis (MCP) signaling domain protein [K03406]
  BTRA_277: hypothetical protein [K05874]
  BTRA_693: hypothetical protein [K05874]
  tar (BTRA_4857): methyl-accepting chemotaxis protein II [K05874]
  BTRA_2428: hypothetical protein [K05874]
  BTRA_4210: methyl-accepting chemotaxis (MCP) signaling domain protein [K05874]
  BTRA_3427: sensory box protein [K03776]
  BTRA_4799: sensory box protein [K03776]
  BTRA_2331: cheW-like domain protein [K03408]
  BTRA_692: cheW-like domain protein [K03408]
  BTRA_5210: cheW-like domain protein [K03408]
  BTRA_5209: cheW-like domain protein [K03407; EC 2.7.13.3]
  cheA (BTRA_691): chemotaxis protein CheA [K03407; EC 2.7.13.3]
  BTRA_5208: response regulator [K03413]
  BTRA_690: response regulator [K03413]
  cheY (BTRA_697): chemotaxis protein CheY [K03413]
  BTRA_4095: response regulator [K03413]
  BTRA_5214: cheB methylesterase family protein [K03412; EC 3.1.1.61, 3.5.1.44]
  cheB2 (BTRA_5215): response regulator [K03412; EC 3.1.1.61, 3.5.1.44]
  BTRA_696: cheB methylesterase family protein [K03412; EC 3.1.1.61, 3.5.1.44]
  BTRA_5553: tetratricopeptide repeat family protein [K13486]
  BTRA_5551: hypothetical protein [K13487]
  BTRA_5552: cheW-like domain protein [K13488]
  BTRA_5554: cheW-like domain protein [K13489]
  BTRA_5555: cheW-like domain protein [K13490]
  BTRA_1129: ABC transporter family protein [K10004; EC 7.4.2.1]
  BTRA_1128: amino ABC transporter, permease , 3-TM region, His/Glu/Gln/Arg/opine family domain protein [K10002]
  BTRA_1127: amino ABC transporter, permease , 3-TM region, His/Glu/Gln/Arg/opine family domain protein [K10003]
  gltI (BTRA_1126): glutamate/aspartate periplasmic-binding protein [K10001]
  gltI (BTRA_4025): glutamate/aspartate periplasmic-binding protein [K10001]
  BTRA_3269: cyclic nucleotide-binding domain protein [K10914]
  glsA (BTRA_3894): glutaminase A [K01425; EC 3.5.1.2]
  BTRA_413: his Kinase A domain protein [K15011; EC 2.7.13.3]
  BTRA_412: bacterial regulatory , Fis family protein [K15012]
  petA (BTRA_907): ubiquinol-cytochrome c reductase, iron-sulfur subunit [K00411; EC 7.1.1.8]
  BTRA_908: cytochrome b/b6/petD family protein [K00412]
  BTRA_909: cytochrome C1 family protein [K00413]
  pH_c-552 (BTRA_729): cytochrome c [K08738]
  cyt (BTRA_3191): cytochrome c-552 [K08738]
  BTRA_5509: cytochrome c family protein [K08738]
  BTRA_4063: cytochrome C and Quinol oxidase polypeptide I family protein [K00404; EC 7.1.1.9]
  BTRA_4062: cytochrome c family protein [K00405]
  BTRA_4822: bacterial Cytochrome Ubiquinol Oxidase family protein [K00425; EC 7.1.1.7]
  cydA (BTRA_124): cytochrome d ubiquinol oxidase subunit 1 [K00425; EC 7.1.1.7]
  cydB (BTRA_4823): cytochrome d ubiquinol oxidase, subunit II [K00426; EC 7.1.1.7]
  cydB (BTRA_125): cytochrome d ubiquinol oxidase, subunit II [K00426; EC 7.1.1.7]
  BTRA_2268: cyd operon protein YbgT [K00424; EC 7.1.1.7]
  BTRA_126: cyd operon protein YbgT [K00424; EC 7.1.1.7]
  BTRA_946: outer membrane efflux family protein [K12340]
  BTRA_5108: outer membrane efflux family protein [K12340]
  BTRA_4497: outer membrane efflux family protein [K12340]
  BTRA_41: polysaccharide biosynthesis/export family protein [K01991]
  BTRA_1226: polysaccharide biosynthesis/export family protein [K01991]
  BTRA_1251: polysaccharide biosynthesis/export family protein [K01991]
  BTRA_5600: polysaccharide biosynthesis/export family protein [K01991]
  ptp (BTRA_1252): low molecular weight protein-tyrosine-phosphatase ptp [K25307; EC 3.1.3.48]
  wzb (BTRA_5599): low molecular weight protein-tyrosine-phosphatase wzb [K25307; EC 3.1.3.48]
  BTRA_1798: low molecular weight phosphotyrosine phosphatase family protein [K25307; EC 3.1.3.48]
  BTRA_5445: cobQ/CobB/MinD/ParA nucleotide binding domain protein [K16692; EC 2.7.10.3]
  BTRA_5601: capsular exopolysaccharide family domain protein [K16692; EC 2.7.10.3]
  BTRA_1253: exopolysaccharide transport family protein [K16692; EC 2.7.10.3]
  BTRA_5398: UDP-N-acetylglucosamine 2-epimerase [K01791; EC 5.1.3.14]
  BTRA_4163: autoinducer synthetase family protein [K13061; EC 2.3.1.184]
  BTRA_4404: autoinducer synthetase family protein [K13061; EC 2.3.1.184]
  BTRA_4165: sigma-70, region 4 family protein [K19666]
  BTRA_4000: bacterial regulatory s, luxR family protein [K19666]
  BTRA_4291: RNA polymerase sigma factor, sigma-70 family protein [K23514]
  BTRA_4292: fecR family protein [K07165]
  BTRA_2624: his Kinase A domain protein [K20973; EC 2.7.13.3]
  flgM (BTRA_5235): flagellar biosynthesis anti-sigma factor FlgM [K02398]
  flgM (BTRA_339): flagellar biosynthesis anti-sigma factor FlgM [K02398]

[Compounds on the reference map, across all species]
Oxygen; Orthophosphate; L-Glutamate; D-Glucose; Manganese; Oxaloacetate; Zinc cation; Succinate; L-Aspartate; L-Glutamine; Copper; Nitrite; D-Glucose 6-phosphate; Fumarate; (S)-Malate; Citrate; Acetoacetate; CO; Potassium cation; Nitrate; Hydrogen; Nickel; Magnesium cation; Ubiquinone; Nitric oxide; L-Noradrenaline; Nitrogen; L-Adrenaline; Menaquinone; L-Fucose; Trimethylamine N-oxide; Bacitracin; Tetrathionate; (3R)-3-Hydroxydodecanoyl-[acyl-carrier protein]; 2-Demethylmenaquinone; Fe-enterobactin; Vancomycin; Lead; Polymyxin B; N-(3-(S)-Hydroxybutyryl)homoserine lactone; 3-Hydroxy-palmitic acid methyl ester; Ramoplanin A2; Colistin sulfate; Fe3+; AI-2; 3',5'-Cyclic diGMP; CAI-1; 12-Methyltetradecanoic acid; cis-11-Methyl-2-dodecenoic acid; AIP-1; CSP; AIP-2; AIP-3; AIP-4; AgrD1 peptide

[Related pathways]
  Oxidative phosphorylation; Peptidoglycan biosynthesis; Nitrogen metabolism; Bacterial chemotaxis; Flagellar assembly; Bacterial secretion system
